One subsystem of AGORA2 Escherichia coli chi7122, a genome-scale metabolic model of Escherichia coli chi7122, version 2.01: 46 reactions and 68 genes.

reaction | equation | compartment | EC | gene rule | PMID
1-Pyrroline-4-hydroxy-2-carboxylate aminohydrolase (decyclizing) | 1-Pyrroline-4-hydroxy-2-carboxylate + Water + proton <=> 2,5-Dioxopentanoate + Ammonium | cytosol | 3.5.4.22 | BN16_RS19555 | -
5-deoxyadenosine nuclosidase | 5-Deoxyadenosine + Water => 5-deoxyribose + Adenine | cytosol | - | - | -
Trans-aconitate methyltransferase | trans-Aconitate + S-Adenosyl-L-methionine => E-3-carboxy-2-pentenedioate 6-methyl ester + S-Adenosyl-L-homocysteine | cytosol | 2.1.1.144 | WP_001286581.1 or BN16_RS14185 | -
S-Adenosyl-L-methionine:[myelin-basic-protein]-arginine N-omega methyltransferase | S-Adenosyl-L-methionine + [Myeline basic protein] L-arginine <=> S-Adenosyl-L-homocysteine + proton + [Myeline basic protein] N(omega)-methyl-L-arginine | cytosol | - | WP_000096053.1 | -
acetylornithine transaminase | N(2)-acetyl-L-ornithine + 2-Oxoglutarate <=> 2-acetamido-5-oxopentanoate + L-glutamate | cytosol | 2.6.1.11 | 475609.3.4158_7.peg | -
glutamate 5-kinase | ATP + L-glutamate => ADP + L-Glutamate 5-phosphate | cytosol | 2.7.2.11 | 475609.3.247.peg | -
Glutamate-5-semialdehyde dehydrogenase, reversible | L-Glutamate 5-phosphate + proton + Nicotinamide adenine dinucleotide phosphate - reduced <=> L-Glutamate 5-semialdehyde + Nicotinamide adenine dinucleotide phosphate + hydrogenphosphate | cytosol | 1.2.1.41 | 475609.3.248.peg | -
ornithine transacetylase | N(2)-acetyl-L-ornithine + L-glutamate <=> N-acetyl-L-glutamate(2-) + Ornithine | cytosol | 2.3.1.35 | 475609.3.4157_17.peg | -
acetylglutamate kinase | N-acetyl-L-glutamate(2-) + ATP => N-acetyl-L-gamma-glutamyl phosphate(3-) + ADP | cytosol | 2.7.2.8 | (WP_001295507.1 or BN16_RS02375) or (WP_001295507.1 or BN16_RS02375) | -
L-Arginine:glycine amidinotransferase | 4-Aminobutanoate + L-arginine <=> 4-Guanidinobutanoate + Ornithine | cytosol | - | BN16_RS21360 or BN16_RS02435 or BN16_RS09535 or BN16_RS17545 | -
4-Guanidinobutanoate amidinohydrolase | 4-Guanidinobutanoate + Water <=> 4-Aminobutanoate + Urea | cytosol | - | BN16_RS19895 or WP_001299008.1 | -
Adenosylmethionine Decarboxylase | S-Adenosyl-L-methionine + proton => S-Adenosylmethioninamine + Carbon dioxide | cytosol | 4.1.1.50 | BN16_RS20845 | -
allophanate hydrolase | Allophanate + Water + 3 proton => 2 Carbon dioxide + 2 Ammonium | cytosol | 3.5.1.54 | BN16_RS18215 and BN16_RS18220 | -
amidase | 4-Guanidinobutanamide + Water => 4-Guanidinobutanoate + Ammonium | cytosol | 3.5.1.4 | BN16_RS20380 | -
amidase | Water + 2-Phenylacetamide => Ammonium + phenylacetate | cytosol | 3.5.1.4 | BN16_RS20380 | -
amidase | Acetamide + Water => Acetate + Ammonium | cytosol | 3.5.1.4 | BN16_RS20380 | -
amidase | Acrylamide + Water => acrylate + Ammonium | cytosol | 3.5.1.4 | BN16_RS20380 | -
arginine decarboxylase | L-arginine + proton => agmatinium(2+) + Carbon dioxide | cytosol | 4.1.1.19 | BN16_RS01510 or BN16_RS07285 or (WP_000978647.1 or WP_001295380.1) | -
agmatinase | agmatinium(2+) + Water => Putrescine + Urea | cytosol | 3.5.3.11 | BN16_RS07295 or WP_000105566.1 | -
Spermidine:putrescine 4-aminobutyltransferase | Putrescine + Spermidine <=> trimethylenediaminium + Homospermidine | cytosol | - | WP_001297633.1 or BN16_RS02470 | -
Putrescine:putrescine 4-aminobutyltransferase (ammonia-forming) | 2 Putrescine <=> Homospermidine + Ammonium | cytosol | - | WP_001297633.1 or BN16_RS02470 | -
Putrescine Transaminase | 2-Oxoglutarate + Putrescine => 4-Aminobutanal + L-glutamate | cytosol | 2.6.1.29 | BN16_RS06565 or WP_001297164.1 | -
Arginine racemase | L-arginine <=> D-arginine | cytosol | - | BN16_RS02905 or BN16_RS10270 | -
Arginine succinyltransferase | L-arginine + Succinyl-CoA => Coenzyme A + proton + N2-Succinyl-L-arginine | cytosol | 2.3.1.109 | BN16_RS13065 or WP_000989414.1 | -
Succinylarginine dihydrolase | 2 Water + 2 proton + N2-Succinyl-L-arginine => Carbon dioxide + 2 Ammonium + N2-Succinyl-L-ornithine | cytosol | 2.6.1.69 | WP_000995005.1 or BN16_RS13075 | -
Succinylornithine transaminase | 2-Oxoglutarate + N2-Succinyl-L-ornithine => L-glutamate + N2-Succinyl-L-glutamate 5-semialdehyde | cytosol | 2.6.1.81 | BN16_RS13060 | -
Succinylglutamic semialdehyde dehydrogenase | Water + Nicotinamide adenine dinucleotide + N2-Succinyl-L-glutamate 5-semialdehyde => 2 proton + Nicotinamide adenine dinucleotide - reduced + N2-Succinyl-L-glutamate | cytosol | 1.2.1.71 | BN16_RS13070 | -
Succinylglutamate desuccinylase | Water + N2-Succinyl-L-glutamate => L-glutamate + Succinate | cytosol | 3.5.1.96 | (WP_000368506.1 or BN16_RS13080) or (BN16_RS13080 or WP_000368506.1) | -
Carbamate kinase | ATP + Carbon dioxide + Ammonium => ADP + Carbamoyl phosphate + 2 proton | cytosol | - | BN16_RS19085 or BN16_RS19960 or WP_000855355.1 or WP_000661649.1 | -
N-acetylornithine carbamoyltransferase | N(2)-acetyl-L-ornithine + Carbamoyl phosphate => N-Acetyl-L-citrulline + hydrogenphosphate | cytosol | 2.1.3.9 | WP_000098614.1 or BN16_RS07305 or WP_000087298.1 or BN16_RS09530 | -
Creatinine iminohydrolase | creatinine + Water + proton <=> N-Methylhydantoin + Ammonium | cytosol | - | WP_001176295.1 or BN16_RS15185 | -
L-Erythro-4-Hydroxyglutamate:2-Oxoglutarate Aminotransferase | 2-Oxoglutarate + erythro-4-hydroxy-L-glutamate(1-) => 4-hydroxy-2-oxoglutarate(2-) + L-glutamate | cytosol | 2.6.1.1 | BN16_RS16745 or WP_000462687.1 | -
2-dehydro-3-deoxy-phosphogluconate aldolase | 4-hydroxy-2-oxoglutarate(2-) <=> glyoxylate + Pyruvate | cytosol | 4.1.2.14 | (BN16_RS12585 and BN16_RS12585) or BN16_RS12585 | -
gamma-glutamyl-gamma aminobutyric acid dehydrogenase | gamma-glutamyl-gamma-butyraldehyde + Water + Nicotinamide adenine dinucleotide phosphate <=> gamma-glutamyl-gamma aminobutyric acid + 2 proton + Nicotinamide adenine dinucleotide phosphate - reduced | cytosol | 1.2.1.- | BN16_RS15065 or (BN16_RS04850 or WP_001289163.1 or WP_000799956.1) | -
Gamma-glutamyl-gamma aminobutyric acid dehydrogenase, NAD | gamma-glutamyl-gamma-butyraldehyde + Water + Nicotinamide adenine dinucleotide <=> gamma-glutamyl-gamma aminobutyric acid + 2 proton + Nicotinamide adenine dinucleotide - reduced | cytosol | 1.2.1.- | BN16_RS15065 or (WP_000799956.1 or WP_001289163.1 or BN16_RS04850) | -
methylthioadenosine nucleosidase | 5-Methylthioadenosine + Water => 5-Methylthio-D-ribose + Adenine | cytosol | 3.2.2.16 | BN16_RS20655 and BN16_RS20655 | -
5-methylthioribose kinase | 5-Methylthio-D-ribose + ATP => 5-Methylthio-5-deoxy-D-ribose 1-phosphate + ADP + proton | cytosol | 2.7.1.100 | BN16_RS00585 or WP_000132331.1 | -
5-Methylthioribose-1-Phosphate Isomerase | 5-Methylthio-5-deoxy-D-ribose 1-phosphate <=> 5-Methylthio-5-deoxy-D-ribulose 1-phosphate | cytosol | 5.3.1.23 | WP_001022015.1 or BN16_RS00580 | -
L-ProlineNADP+ 5-oxidoreductase | Nicotinamide adenine dinucleotide phosphate + L-proline <=> 1-Pyrroline-5-carboxylate + 2 proton + Nicotinamide adenine dinucleotide phosphate - reduced | cytosol | 1.5.1.2 | BN16_RS19685 or WP_001295331.1 | -
L-ProlineNAD+ 5-Oxidoreductase | Nicotinamide adenine dinucleotide + L-proline => 1-Pyrroline-5-carboxylate + 2 proton + Nicotinamide adenine dinucleotide - reduced | cytosol | 1.5.1.2, 1.5.99.8 | WP_001295331.1 or BN16_RS19685 | -
Proline Dehydrogenase | Flavin adenine dinucleotide oxidized + L-proline => 1-Pyrroline-5-carboxylate + Flavin adenine dinucleotide reduced + proton | cytosol | 1.5.-.-, 1.5.99.8 | BN16_RS16315 | -
Proline dehydrogenase (trans-4-Hydroxy-L-proline) | trans-4-hydroxy-L-proline + Flavin adenine dinucleotide oxidized <=> L-1-Pyrroline-3-hydroxy-5-carboxylate + Flavin adenine dinucleotide reduced + proton | cytosol | 1.5.99.8 | BN16_RS16315 | -
Glutathionylspermidine amidase | Glutathionylspermidine + Water => Reduced glutathione + Spermidine | cytosol | 3.5.1.78 | BN16_RS06985 | -
Glutathionylspermidine synthetase | ATP + Reduced glutathione + Spermidine => ADP + Glutathionylspermidine + proton + hydrogenphosphate | cytosol | 6.3.1.8 | BN16_RS06985 | -
Spermidine acetyltransferase | Acetyl-CoA + Spermidine => N(1)-acetylspermidinium(2+) + Coenzyme A + proton | cytosol | 2.3.1.57 | BN16_RS13850 or WP_001138581.1 | -
Spermidine acetyltransferase (N8) | Acetyl-CoA + Spermidine => Coenzyme A + proton + N(8)-acetylspermidinium(2+) | cytosol | 2.3.1.57, 2.6.1.29 | WP_001138581.1 or BN16_RS13850 | -

Genes: BN16_RS19555, BN16_RS19895, WP_001299008.1, WP_001295507.1, BN16_RS02375, WP_000098614.1, BN16_RS07305, WP_000087298.1, BN16_RS09530, WP_001286581.1, BN16_RS14185, 475609.3.4158_7.peg, BN16_RS20845, BN16_RS07295, WP_000105566.1, BN16_RS18215, BN16_RS18220, BN16_RS20380, BN16_RS21360, BN16_RS02435, BN16_RS09535, BN16_RS17545, BN16_RS01510, BN16_RS07285, WP_000978647.1, WP_001295380.1, BN16_RS02905, BN16_RS10270, BN16_RS13065, WP_000989414.1, BN16_RS19085, BN16_RS19960, WP_000855355.1, WP_000661649.1, WP_001176295.1, BN16_RS15185, BN16_RS12585, BN16_RS16745, WP_000462687.1, 475609.3.248.peg, BN16_RS15065, BN16_RS04850, WP_001289163.1, WP_000799956.1, 475609.3.247.peg, BN16_RS06985, WP_000096053.1, BN16_RS20655, WP_001022015.1, BN16_RS00580, BN16_RS00585, WP_000132331.1, 475609.3.4157_17.peg, BN16_RS19685, WP_001295331.1, BN16_RS16315, WP_001297633.1, BN16_RS02470, BN16_RS06565, WP_001297164.1, WP_000995005.1, BN16_RS13075, WP_000368506.1, BN16_RS13080, BN16_RS13070, BN16_RS13060, BN16_RS13850, WP_001138581.1

Subsystem: Arginine and proline metabolism